One subsystem of akk_GCF_018847135.1 (Zhangjyfree/fast-mic-manuscript), a genome-scale metabolic model of an organism or community that the file does not name: 44 reactions and 4 genes.

- H+ + NADH + (2E)-Dodecenoyl-[acp] => NAD + Dodecanoyl-ACP in the cytosol. Dodecanoyl-[acyl-carrier protein]:malonyl-CoA C-acyltransferase(decarboxylating, oxoacyl- and enoyl-reducing) (EC 2.3.1.85, 2.3.1.86), encoded by NZ_CP072025_1_1821 or NZ_CP072025_1_710. KEGG R04724; MetaNetX MNXR109080.
- H+ + Dodecanoyl-ACP + Malonyl-acyl-carrierprotein- => CO2 + 3-oxotetradecanoyl-acp + ACP in the cytosol. dodecanoyl-[acyl-carrier-protein]:malonyl-[acyl-carrier-protein] C-acyltransferase (decarboxylating) (EC 2.3.1.179, 2.3.1.41), encoded by NZ_CP072025_1_1449 or NZ_CP072025_1_710. KEGG R04726; MetaNetX MNXR109082.
- (R)-3-Hydroxybutanoyl-[acyl-carrier protein] => H2O + But-2-enoyl-[acyl-carrier protein] in the cytosol. (3R)-3-Hydroxybutanoyl-[acyl-carrier-protein] hydro-lyase (EC 4.2.1.59), encoded by NZ_CP072025_1_2283. KEGG R04428; MetaNetX MNXR94886.
- H+ + NADH + But-2-enoyl-[acyl-carrier protein] => NAD + Butyryl-ACP in the cytosol. Butyryl-[acyl-carrier protein]:malonyl-CoA C-acyltransferase(decarboxylating, oxoacyl- and enoyl-reducing) (EC 2.3.1.85, 2.3.1.86), encoded by NZ_CP072025_1_1821 or NZ_CP072025_1_710. KEGG R04429; MetaNetX MNXR108883.
- H+ + Butyryl-ACP + Malonyl-acyl-carrierprotein- => CO2 + 3-Oxohexanoyl-[acp] + ACP in the cytosol. butyryl-[acyl-carrier protein]:malonyl-[acyl-carrier-protein] C-acyltransferase (decarboxylating) (EC 2.3.1.179, 2.3.1.41), encoded by NZ_CP072025_1_1449 or NZ_CP072025_1_710. KEGG R04952; MetaNetX MNXR109245.
- (R)-3-Hydroxyacyl-[acyl-carrier protein] <=> H2O + But-2-enoyl-[acyl-carrier protein] in the cytosol. 3-hydroxyacyl-[acyl-carrier-protein] dehydratase (n-C4:0) (EC 4.2.1.59), encoded by NZ_CP072025_1_2283.
- D-3-Hydroxyhexanoyl-[acp] <=> H2O + (2E)-Hexenoyl-[acp] in the cytosol. (3R)-3-Hydroxybutanoyl-[acyl-carrier-protein] hydro-lyase (EC 2.3.1.85, 2.3.1.86), encoded by NZ_CP072025_1_2283 or NZ_CP072025_1_710. KEGG R04954; MetaNetX MNXR94887.
- H+ + NADH + (2E)-Hexenoyl-[acp] => NAD + Hexanoyl-ACP in the cytosol. Hexanoyl-[acyl-carrier protein]:malonyl-CoA C-acyltransferase(decarboxylating, oxoacyl- and enoyl-reducing) (EC 2.3.1.85, 2.3.1.86), encoded by NZ_CP072025_1_1821 or NZ_CP072025_1_710. KEGG R04955; MetaNetX MNXR109246.
- H+ + Hexanoyl-ACP + Malonyl-acyl-carrierprotein- => CO2 + 3-oxooctanoyl-acp + ACP in the cytosol. hexanoyl-[acyl-carrier protein]:malonyl-[acyl-carrier-protein] C-acyltransferase (decarboxylating) (EC 2.3.1.179, 2.3.1.41), encoded by NZ_CP072025_1_1449 or NZ_CP072025_1_710. KEGG R04957; MetaNetX MNXR109248.
- R-3-hydroxypalmitoyl-acyl-carrierprotein- <=> H2O + (2E)-Hexadecenoyl-[acp] in the cytosol. (3R)-3-Hydroxypalmitoyl-[acyl-carrier-protein] hydro-lyase (EC 2.3.1.85, 2.3.1.86), encoded by NZ_CP072025_1_2283 or NZ_CP072025_1_710. KEGG R04544; MetaNetX MNXR94881.
- H+ + NADH + (2E)-Hexadecenoyl-[acp] => NAD + hexadecanoyl-acp in the cytosol. Hexadecanoyl-[acyl-carrier protein]:malonyl-CoA C-acyltransferase(decarboxylating, oxoacyl- and enoyl-reducing) (EC 2.3.1.85, 2.3.1.86), encoded by NZ_CP072025_1_1821 or NZ_CP072025_1_710. KEGG R04969; MetaNetX MNXR109258.
- H+ + NADH + (2E)-Hexadecenoyl-[acp] => NAD + Palmitoyl-ACP in the cytosol. trans hexadecenoyl-[acp] reductase (EC 1.3.1.9), encoded by NZ_CP072025_1_1821.
- H+ + Malonyl-acyl-carrierprotein- + Palmitoyl-ACP => CO2 + ACP + 3-Oxooctadecanoyl-[acyl-carrier protein] in the cytosol. 3-oxoacyl-[acyl-carrier-protein] synthase (n-C18:0) (EC 2.3.1.179, 2.3.1.41), encoded by NZ_CP072025_1_1449.
- (R)-3-Hydroxydecanoyl-[acyl-carrier protein] <=> H2O + (2E)-Decenoyl-[acp] in the cytosol. (3R)-3-Hydroxybutanoyl-[acyl-carrier-protein] hydro-lyase (EC 2.3.1.85, 2.3.1.86), encoded by NZ_CP072025_1_2283 or NZ_CP072025_1_710. KEGG R04535; MetaNetX MNXR94876.
- H+ + NADH + (2E)-Decenoyl-[acp] => NAD + Decanoyl-ACP in the cytosol. Decanoyl-[acyl-carrier protein]:malonyl-CoA C-acyltransferase(decarboxylating, oxoacyl- and enoyl-reducing) (EC 2.3.1.85, 2.3.1.86), encoded by NZ_CP072025_1_1821 or NZ_CP072025_1_710. KEGG R04961; MetaNetX MNXR109252.
- H+ + Decanoyl-ACP + Malonyl-acyl-carrierprotein- => CO2 + 3-oxododecanoyl-acp + ACP in the cytosol. Decanoyl-[acyl-carrier protein]:malonyl-[acyl-carrier-protein] C-acyltransferase (decarboxylating) (EC 2.3.1.179, 2.3.1.41), encoded by NZ_CP072025_1_1449 or NZ_CP072025_1_710. KEGG R04963; MetaNetX MNXR109254.
- (R)-3-Hydroxyoctanoyl-[acyl-carrier protein] => H2O + (2E)-Octenoyl-[acp] in the cytosol. (3R)-3-Hydroxybutanoyl-[acyl-carrier-protein] hydro-lyase (EC 2.3.1.85, 2.3.1.86), encoded by NZ_CP072025_1_2283 or NZ_CP072025_1_710. KEGG R04537; MetaNetX MNXR94888.
- H+ + NADH + (2E)-Octenoyl-[acp] => NAD + Octanoyl-ACP in the cytosol. Octanoyl-[acyl-carrier protein]:malonyl-CoA C-acyltransferase(decarboxylating, oxoacyl- and enoyl-reducing) (EC 2.3.1.85, 2.3.1.86), encoded by NZ_CP072025_1_1821 or NZ_CP072025_1_710. KEGG R04958; MetaNetX MNXR109249.
- H+ + Octanoyl-ACP + Malonyl-acyl-carrierprotein- => CO2 + 3-oxodecanoyl-acp + ACP in the cytosol. Octanoyl-[acyl-carrier protein]:malonyl-[acyl-carrier-protein] C-acyltransferase (decarboxylating) (EC 2.3.1.179, 2.3.1.41), encoded by NZ_CP072025_1_1449 or NZ_CP072025_1_710. KEGG R04960; MetaNetX MNXR109251.
- HMA <=> H2O + (2E)-Tetradecenoyl-[acp] in the cytosol. (3R)-3-Hydroxypalmitoyl-[acyl-carrier-protein] hydro-lyase (EC 2.3.1.85, 2.3.1.86), encoded by NZ_CP072025_1_2283 or NZ_CP072025_1_710. KEGG R04568; MetaNetX MNXR94879.
- H+ + NADH + (2E)-Tetradecenoyl-[acp] => NAD + Myristoyl-ACP in the cytosol. Tetradecanoyl-[acyl-carrier protein]:malonyl-CoA C-acyltransferase(decarboxylating, oxoacyl- and enoyl-reducing) (EC 2.3.1.85, 2.3.1.86), encoded by NZ_CP072025_1_1821 or NZ_CP072025_1_710. KEGG R04966; MetaNetX MNXR109255.
- H+ + Myristoyl-ACP + Malonyl-acyl-carrierprotein- => CO2 + 3-oxohexadecanoyl-acp + ACP in the cytosol. Tetradecanoyl-[acyl-carrier protein]:malonyl-[acyl-carrier-protein] C-acyltransferase (decarboxylating) (EC 2.3.1.179, 2.3.1.41), encoded by NZ_CP072025_1_1449 or NZ_CP072025_1_710. KEGG R04968; MetaNetX MNXR109257.
- H+ + Malonyl-acyl-carrierprotein- + Acetyl-ACP => CO2 + Acetoacetyl-ACP + ACP in the cytosol. Acyl-[acyl-carrier-protein]:malonyl-[acyl-carrier-protein] C-acyltransferase (decarboxylating) (EC 2.3.1.179, 2.3.1.41), encoded by NZ_CP072025_1_1449 or NZ_CP072025_1_710. KEGG R04355; MetaNetX MNXR100912.
- H+ + NADH + trans-2,3-Dehydroacyl-[acyl-carrier protein] => NAD + Acyl-[acyl-carrier protein] in the cytosol. acyl-[acyl-carrier-protein]:NAD+ oxidoreductase (EC 1.3.1.9), encoded by NZ_CP072025_1_1821. KEGG R01403; MetaNetX MNXR106970.
- R-3-hydroxypalmitoyl-acyl-carrierprotein- <=> H2O + 2-Hexadecenoyl-[acyl-carrier protein] in the cytosol. (3R)-3-Hydroxypalmitoyl-[acyl-carrier protein] hydro-lyase (EC 4.2.1.59), encoded by NZ_CP072025_1_2283.
- H+ + NADH + (2E)-Octadecenoyl-[acp] => NAD + Stearoyl-[acyl-carrier protein] in the cytosol. rxn07579 (EC 1.3.1.9), encoded by NZ_CP072025_1_1821. KEGG R07765; MetaNetX MNXR111353.
- (R)-3-hydroxy-cis-dodec-5-enoyl-[acyl-carrier protein] => H2O + trans-3-cis-5-dodecenoyl-[acyl-carrier protein] in the cytosol. 3-hydroxyacyl-[acyl-carrier-protein] dehydratase (n-C12:1) (EC 4.2.1.59), encoded by NZ_CP072025_1_2283.
- H+ + NADH + trans-3-cis-5-dodecenoyl-[acyl-carrier protein] <=> NAD + cis-dodec-5-enoyl-[acyl-carrier protein] in the cytosol. enoyl-[acyl-carrier-protein] reductase (NADH) (n-C12:1) (EC 1.3.1.9), encoded by NZ_CP072025_1_1821.
- H+ + Malonyl-acyl-carrierprotein- + cis-dodec-5-enoyl-[acyl-carrier protein] => CO2 + ACP + 3-oxo-cis-myristol-7-eoyl-[acyl-carrier protein] in the cytosol. 3-oxoacyl-[acyl-carrier-protein] synthase (n-C14:1) (EC 2.3.1.179, 2.3.1.41), encoded by NZ_CP072025_1_1449.
- (R)-3-hydroxy-cis-myristol-7-eoyl-[acyl-carrier protein] => H2O + trans-3-cis-7-myristoleoyl-[acyl-carrier protein] in the cytosol. 3-hydroxyacyl-[acyl-carrier-protein] dehydratase (n-C14:1) (EC 4.2.1.59), encoded by NZ_CP072025_1_2283.
- H+ + NADH + trans-3-cis-7-myristoleoyl-[acyl-carrier protein] <=> NAD + Tetradecenoyl-ACP in the cytosol. enoyl-[acyl-carrier-protein] reductase (NADH) (n-C14:1) (EC 1.3.1.9), encoded by NZ_CP072025_1_1821.
- H+ + Malonyl-acyl-carrierprotein- + Tetradecenoyl-ACP => CO2 + ACP + 3-oxo-cis-palm-9-eoyl-[acyl-carrier protein] in the cytosol. 3-oxoacyl-[acyl-carrier-protein] synthase (n-C16:1) (EC 2.3.1.179, 2.3.1.41), encoded by NZ_CP072025_1_1449.
- (R)-3-hydroxy-cis-palm-9-eoyl-[acyl-carrier protein] => H2O + trans-3-cis-9-palmitoleoyl-[acyl-carrier protein] in the cytosol. 3-hydroxyacyl-[acyl-carrier-protein] dehydratase (n-C16:1) (EC 4.2.1.59), encoded by NZ_CP072025_1_2283.
- H+ + NADH + trans-3-cis-9-palmitoleoyl-[acyl-carrier protein] <=> NAD + Hexadecenoyl-ACP in the cytosol. enoyl-[acyl-carrier-protein] reductase (NADH) (n-C16:1) (EC 1.3.1.9), encoded by NZ_CP072025_1_1821.
- H+ + Malonyl-acyl-carrierprotein- + Hexadecenoyl-ACP => CO2 + ACP + 3-oxo-cis-vacc-11-enoyl-[acyl-carrier protein] in the cytosol. 3-oxoacyl-[acyl-carrier-protein] synthase (n-C18:1) (EC 2.3.1.179, 2.3.1.41), encoded by NZ_CP072025_1_1449.
- R-3-Hydroxyoctadecanoyl-acyl-carrierprotein- => H2O + trans-octadec-2-enoyl-[acyl-carrier protein] in the cytosol. 3-hydroxyacyl-[acyl-carrier-protein] dehydratase (n-C18:0) (EC 4.2.1.59), encoded by NZ_CP072025_1_2283. KEGG R07764; MetaNetX MNXR94883.
- (R)-3-hydroxy-cis-vacc-11-enoyl-[acyl-carrier protein] => H2O + trans-3-cis-11-vacceoyl-[acyl-carrier protein] in the cytosol. 3-hydroxyacyl-[acyl-carrier-protein] dehydratase (n-C18:1) (EC 4.2.1.59), encoded by NZ_CP072025_1_2283.
- H+ + NADH + trans-3-cis-11-vacceoyl-[acyl-carrier protein] <=> NAD + Octadecenoyl-ACP in the cytosol. enoyl-[acyl-carrier-protein] reductase (NADH) (n-C18:1) (EC 1.3.1.9), encoded by NZ_CP072025_1_1821.
- H+ + Malonyl-acyl-carrierprotein- + cis-dec-3-enoyl-[acyl-carrier protein] => CO2 + ACP + 3-oxo-cis-dodec-5-enoyl-[acyl-carrier protein] in the cytosol. 3-oxoacyl-[acyl-carrier-protein] synthase (n-C12:1) (EC 2.3.1.179, 2.3.1.41), encoded by NZ_CP072025_1_1449.
- 12 H+ + 8 NADPH + 4 Malonyl-acyl-carrierprotein- + Iso-C6:0 ACP => 4 H2O + 4 CO2 + 8 NADP + 4 ACP + Iso-C14:0 ACP in the cytosol. b-ketoacyl synthetase (Iso-C14:0) (EC 2.3.1.179, 2.3.1.41), encoded by NZ_CP072025_1_1449.
- 12 H+ + 8 NADPH + 4 Malonyl-acyl-carrierprotein- + Iso-C7:0 ACP => 4 H2O + 4 CO2 + 8 NADP + 4 ACP + iso-C15:0 ACP in the cytosol. b-ketoacyl synthetase (Iso-C15:0) (EC 2.3.1.179, 2.3.1.41), encoded by NZ_CP072025_1_1449.
- 15 H+ + 10 NADPH + 5 Malonyl-acyl-carrierprotein- + Fatty Acid (n-C5:0 ACP) => 5 H2O + 5 CO2 + 10 NADP + 5 ACP + pentadecanoyl-ACP (n-C15:0ACP) in the cytosol. b-ketoacyl synthetase (C15:0) (EC 2.3.1.179, 2.3.1.41), encoded by NZ_CP072025_1_1449.
- 15 H+ + 10 NADPH + 5 Malonyl-acyl-carrierprotein- + Iso-C6:0 ACP => 5 H2O + 5 CO2 + 10 NADP + 5 ACP + Iso-C16:0 ACP in the cytosol. b-ketoacyl synthetase (Iso-C16:0) (EC 2.3.1.179, 2.3.1.41), encoded by NZ_CP072025_1_1449.
- 18 H+ + 12 NADPH + 6 Malonyl-acyl-carrierprotein- + Fatty Acid (n-C5:0 ACP) => 6 H2O + 6 CO2 + 12 NADP + 6 ACP + heptadecanoyl-ACP (n-C17:0ACP) in the cytosol. b-ketoacyl synthetase (C17:0) (EC 2.3.1.179, 2.3.1.41), encoded by NZ_CP072025_1_1449.

Subsystem: (5Z)-dodecenoate biosynthesis I